B_bin.2 (SizheQiu/OralMicroIX): Butanoate metabolism
Organism: an organism or community that the file does not name
13 reactions and 5 genes.
The model file names no subsystems; reactions are grouped by the subsystem or pathway that their identifiers have in BiGG, VMH, KEGG or MetaCyc, so a group may be only a fragment of its pathway.

1. AAAN
   Acetaldehyde + Acetyl-CoA + H+ + NADH <-> S-acetoin + CoA + NAD+  (cytosol)

2. Alcohol dehydrogenase (butanol) NADP depnedent, EC 1.1.1.-, 1.1.1.1, 1.1.1.188, 1.1.1.2, 1.1.1.21
   Butanol + NADP+ -> Butanal + H+ + NADPH  (cytosol)
   Genes: k141_552277_length_11131_cov_9_4621_4

3. Butanol synthase, EC 1.1.1.-
   Butanal + H+ + NADH <-> 1-Butanol + NAD+  (cytosol)
   Genes: k141_3706240_length_15513_cov_9_0000_15

4. Butanol synthase (NADPH), EC 1.1.1.-, 1.1.1.1, 1.1.1.188, 1.1.1.2, 1.1.1.21
   Butanal + H+ + NADPH -> 1-Butanol + NADP+  (cytosol)
   Genes: k141_3706240_length_15513_cov_9_0000_15

5. Butyrate kinase, EC 2.7.2.7
   ATP + Butyrate (n-C4:0) <-> ADP + Butanoyl phosphate  (cytosol)

6. Phosphate butyryltransferase, EC 2.3.1.19
   Butanoyl-CoA + Phosphate <-> Butanoyl phosphate + CoA  (cytosol)

7. HCO3 equilibration reaction, EC 4.2.1.1
   CO2 + H2O <-> H+ + Bicarbonate  (cytosol)
   Genes: none (spontaneous)

8. T2ECR
   Crotonoyl-CoA + H+ + NADPH -> Butanoyl-CoA + NADP+  (cytosol)
   Genes: k141_757516_length_14569_cov_8_0000_10 or k141_961483_length_12594_cov_8_0000_8

9. BNOCA
   Butanoyl-CoA + H+ + NADPH -> Butanal + CoA + NADP+  (cytosol)
   Genes: k141_3706240_length_15513_cov_9_0000_15

10. Butyryl-coA reductase (NADH), EC 1.2.1.10, 1.2.1.57, 1.2.1.87
   Butanoyl-CoA + H+ + NADH -> Butanal + CoA + NAD+  (cytosol)
   Genes: k141_3706240_length_15513_cov_9_0000_15

11. ACTD_1
   Diacetyl + NADH + H+ -> R Acetoin + NAD+  (cytosol)
   Genes: k141_999916_length_62521_cov_10_0000_63

12. Acetoin dehydrogenase
   R Acetoin + NADP+ -> Diacetyl + H+ + NADPH  (cytosol)

13. SAOR
   Diacetyl + NADH + H+ -> S-acetoin + NAD+  (cytosol)
   Genes: k141_999916_length_62521_cov_10_0000_63

Genes: k141_999916_length_62521_cov_10_0000_63, k141_552277_length_11131_cov_9_4621_4, k141_3706240_length_15513_cov_9_0000_15, k141_757516_length_14569_cov_8_0000_10, k141_961483_length_12594_cov_8_0000_8